One subsystem of bin29.mdl (vicru93/Community-scale-metabolic-modelling-in-AD), a genome-scale metabolic model of an organism or community that the file does not name: 10 reactions and 22 genes.
The model file names no subsystems; reactions are grouped by the subsystem or pathway that their identifiers have in BiGG, VMH, KEGG or MetaCyc, so a group may be only a fragment of its pathway.

1. 5-Amino-2-oxopentanoate:2-oxoglutarate aminotransferase, EC 2.6.1.9
   2-Oxoglutarate + L-histidinol-phosphate <-> L-Glutamate + imidazole acetol-phosphate  (cytosol)
   Genes: bin29_SPAdes_re-assembly_contigs.fa_assembly.RAST.CDS.513_mRNA and bin29_SPAdes_re-assembly_contigs.fa_assembly.RAST.CDS.2013 and bin29_SPAdes_re-assembly_contigs.fa_assembly.RAST.CDS.513 and bin29_SPAdes_re-assembly_contigs.fa_assembly.RAST.CDS.2013_mRNA
   Rhea 23747; KEGG R03243; MetaNetX MNXR95852

2. 1-(5-phospho-D-ribosyl)-ATP:diphosphate phospho-alpha-D-ribosyl-transferase, EC 2.4.2.17
   ATP + PRPP -> PPi + H+ + Phosphoribosyl-ATP  (cytosol)
   Genes: bin29_SPAdes_re-assembly_contigs.fa_assembly.RAST.CDS.516 or (bin29_SPAdes_re-assembly_contigs.fa_assembly.RAST.CDS.516 and bin29_SPAdes_re-assembly_contigs.fa_assembly.RAST.CDS.515)
   Rhea 18476; KEGG R01071; MetaNetX MNXR139023, MNXR96132

3. Phosphoribosyl-ATP pyrophosphohydrolase, EC 3.6.1.31
   H2O + Phosphoribosyl-ATP -> PPi + 2 H+ + Phosphoribosyl-AMP  (cytosol)
   Genes: bin29_SPAdes_re-assembly_contigs.fa_assembly.RAST.CDS.1489 and bin29_SPAdes_re-assembly_contigs.fa_assembly.RAST.CDS.1758
   Rhea 22831, 22829; KEGG R04035; MetaNetX MNXR139237, MNXR103155

4. 1-(5-phospho-D-ribosyl)-AMP 1,6-hydrolase, EC 3.5.4.19
   H2O + Phosphoribosyl-AMP <-> phosphoribosylformiminoaicar-phosphate  (cytosol)
   Genes: bin29_SPAdes_re-assembly_contigs.fa_assembly.RAST.CDS.1489 and bin29_SPAdes_re-assembly_contigs.fa_assembly.RAST.CDS.1758
   Rhea 20050, 20052; KEGG R04037; MetaNetX MNXR103154

5. N-(5'-Phospho-D-ribosylformimino)-5-amino-1- (5''-phospho-D-ribosyl)-4-imidazolecarboxamide ketol-isomerase, EC 5.3.1.16
   H+ + phosphoribosylformiminoaicar-phosphate <-> phosphoribulosylformimino-AICAR-phosphate  (cytosol)
   Genes: bin29_SPAdes_re-assembly_contigs.fa_assembly.RAST.CDS.1491_mRNA and bin29_SPAdes_re-assembly_contigs.fa_assembly.RAST.CDS.1491
   Rhea 15470, 15472; KEGG R04640; MetaNetX MNXR103169

6. Imidazole-glycerol-3-phosphate synthase, EC 2.4.2.-, 4.3.2.10, 4.1.3.-
   L-Glutamine + phosphoribulosylformimino-AICAR-phosphate -> L-Glutamate + 2 H+ + D-erythro-imidazol-glycerol-phosphate + AICAR  (cytosol)
   Genes: bin29_SPAdes_re-assembly_contigs.fa_assembly.RAST.CDS.1492_mRNA and bin29_SPAdes_re-assembly_contigs.fa_assembly.RAST.CDS.1490_mRNA and bin29_SPAdes_re-assembly_contigs.fa_assembly.RAST.CDS.1490 and bin29_SPAdes_re-assembly_contigs.fa_assembly.RAST.CDS.1492
   Rhea 24796, 24795; KEGG R04558; MetaNetX MNXR100811

7. D-erythro-1-(Imidazol-4-yl)glycerol 3-phosphate hydro-lyase, EC 4.2.1.19
   D-erythro-imidazol-glycerol-phosphate -> H2O + imidazole acetol-phosphate  (cytosol)
   Genes: bin29_SPAdes_re-assembly_contigs.fa_assembly.RAST.CDS.512_mRNA and bin29_SPAdes_re-assembly_contigs.fa_assembly.RAST.CDS.2014_mRNA and bin29_SPAdes_re-assembly_contigs.fa_assembly.RAST.CDS.2014 and bin29_SPAdes_re-assembly_contigs.fa_assembly.RAST.CDS.512
   Rhea 11041, 11043; KEGG R03457; MetaNetX MNXR100813

8. L-Histidinol-phosphate phosphohydrolase, EC 3.1.3.15
   H2O + L-histidinol-phosphate -> Phosphate + L-Histidinol  (cytosol)
   Genes: bin29_SPAdes_re-assembly_contigs.fa_assembly.RAST.CDS.509_mRNA and bin29_SPAdes_re-assembly_contigs.fa_assembly.RAST.CDS.509
   Rhea 14468, 14466; KEGG R03013; MetaNetX MNXR100642

9. L-Histidinol:NAD+ oxidoreductase, EC 1.1.1.23
   NAD + L-Histidinol <-> NADH + H+ + L-Histidinal  (cytosol)
   Genes: bin29_SPAdes_re-assembly_contigs.fa_assembly.RAST.CDS.514_mRNA and bin29_SPAdes_re-assembly_contigs.fa_assembly.RAST.CDS.514
   Rhea 33800, 33802; KEGG R03012; MetaNetX MNXR107887

10. L-Histidinal:NAD+ oxidoreductase, EC 1.1.1.23
   H2O + NAD + L-Histidinal -> NADH + 2 H+ + L-Histidine  (cytosol)
   Genes: bin29_SPAdes_re-assembly_contigs.fa_assembly.RAST.CDS.514_mRNA and bin29_SPAdes_re-assembly_contigs.fa_assembly.RAST.CDS.514
   Rhea 33804, 33806; KEGG R01163; MetaNetX MNXR106847

Genes: bin29_SPAdes_re-assembly_contigs.fa_assembly.RAST.CDS.513_mRNA, bin29_SPAdes_re-assembly_contigs.fa_assembly.RAST.CDS.2013, bin29_SPAdes_re-assembly_contigs.fa_assembly.RAST.CDS.513, bin29_SPAdes_re-assembly_contigs.fa_assembly.RAST.CDS.2013_mRNA, bin29_SPAdes_re-assembly_contigs.fa_assembly.RAST.CDS.516, bin29_SPAdes_re-assembly_contigs.fa_assembly.RAST.CDS.515, bin29_SPAdes_re-assembly_contigs.fa_assembly.RAST.CDS.509_mRNA, bin29_SPAdes_re-assembly_contigs.fa_assembly.RAST.CDS.509, bin29_SPAdes_re-assembly_contigs.fa_assembly.RAST.CDS.514_mRNA, bin29_SPAdes_re-assembly_contigs.fa_assembly.RAST.CDS.514, bin29_SPAdes_re-assembly_contigs.fa_assembly.RAST.CDS.1489, bin29_SPAdes_re-assembly_contigs.fa_assembly.RAST.CDS.1758, bin29_SPAdes_re-assembly_contigs.fa_assembly.RAST.CDS.1491_mRNA, bin29_SPAdes_re-assembly_contigs.fa_assembly.RAST.CDS.1491, bin29_SPAdes_re-assembly_contigs.fa_assembly.RAST.CDS.1492_mRNA, bin29_SPAdes_re-assembly_contigs.fa_assembly.RAST.CDS.1490_mRNA, bin29_SPAdes_re-assembly_contigs.fa_assembly.RAST.CDS.1490, bin29_SPAdes_re-assembly_contigs.fa_assembly.RAST.CDS.1492, bin29_SPAdes_re-assembly_contigs.fa_assembly.RAST.CDS.512_mRNA, bin29_SPAdes_re-assembly_contigs.fa_assembly.RAST.CDS.2014_mRNA, bin29_SPAdes_re-assembly_contigs.fa_assembly.RAST.CDS.2014, bin29_SPAdes_re-assembly_contigs.fa_assembly.RAST.CDS.512

Subsystem: Histidine metabolism